One subsystem of blankName (saracardoso/Metabolic_Models), a genome-scale metabolic model of Homo sapiens: 10 reactions and 3 genes.

- 4-hydroxyphenylpyruvate + H+ + NADH -> NAD+ + 4-hydroxyphenyllactate in the mitochondria. 3- (4-Hydroxyphenyl-)Lactate Formation, no gene assigned. PMID 11583838, 12232327. MetaNetX MNXR94842.
- 4-hydroxyphenyllactate -> H2O + 4-coumarate in the mitochondria. 4-Hydroxycinnamate Formation, no gene assigned. PMID 11583838, 12232327. MetaNetX MNXR104661.
- ATP + CoA + 4-coumarate -> AMP + PPi + 4-coumaroyl-CoA in the mitochondria. P-Coumaroyl Coenzyme A Formation (EC 6.2.1.12), no gene assigned. PMID 11583838, 12232327. MetaNetX MNXR94998. Closed in the default model.
- CoA + H2O + NAD+ + 4-coumaroyl-CoA -> acetyl-CoA + H+ + NADH + 4-hydroxybenzoyl-CoA in the mitochondria. 4-Hydroxybenzoyl Coenzyme A Formation, no gene assigned. PMID 11583838, 12232327. MetaNetX MNXR95010. Closed in the default model.
- H2O + 4-hydroxybenzoyl-CoA -> 4-hydroxybenzoate + CoA + H+ in the mitochondria. 4-Hydroxybenzoate Formation, no gene assigned. PMID 11583838, 12232327. Rhea 11949, 11948; MetaNetX MNXR95011. Closed in the default model.
- 3-decaprenyl-4-hydroxybenzoate + H+ + NADH + O2 -> 3,4-dihydroxy-5-all-trans-decaprenylbenzoate + H2O + NAD+ in the mitochondria. Hydroxylation of 3-Decaprenyl-4-Hydroxybenzoate (NADH), no gene assigned. PMID 11051212. MetaNetX MNXR94864. Closed in the default model.
- 2-methoxy-6-(all-trans-decaprenyl)phenol + O2 -> H2O + 2-Decaprenyl-6-Methoxy-1,4-Benzoquinone in the mitochondria. Ubiquinone Biosynthesis Monooxgenase Coq6, encoded by COQ6. PMID 11051212, 1965190, 7380842. MetaNetX MNXR96852.
- SAM + 2-Decaprenyl-6-Methoxy-1,4-Benzoquinone -> H+ + SAH + 2-Decaprenyl-6-Methoxy-3-Methyl-1,4-Benzoquinone in the mitochondria. Ubiquinone Biosynthesis Methyltransferase Coq5, no gene assigned. PMID 10777520, 1965190, 7380842. MetaNetX MNXR96851.
- H+ + NADPH + O2 + 2-Decaprenyl-6-Methoxy-3-Methyl-1,4-Benzoquinone -> H2O + NADP+ + 2-Decaprenyl-5-Hydroxy-6-Methoxy-3-Methyl-1,4-Benzoquinone in the mitochondria. Ubiquinone Biosynthesis Coq7 (EC 3.1.1.1), encoded by COQ7. PMID 11051212, 1965190, 7380842. MetaNetX MNXR96853.
- SAM + 2-Decaprenyl-5-Hydroxy-6-Methoxy-3-Methyl-1,4-Benzoquinone -> H+ + SAH + ubiquinone in the mitochondria. Methyltransferase Coq3, encoded by COQ3. PMID 10777520, 11051212, 1965190, 7380842. MetaNetX MNXR96850.

Subsystem: Ubiquinone synthesis